Metabolic pathways - Rossellomorea marisflavi (part 1 of 7)
KEGG pathway rmf01100
Organism: Rossellomorea marisflavi (Prokaryotes > Bacteria > Bacilli > Rossellomorea)
Projected from a reference pathway through KEGG orthologs, so not all of it need apply to this organism.
Class: Pathway map

Fatty acid biosynthesis, elongation (module M00083, complete in this genome):
1) Acetyl-[acyl-carrier protein] + Malonyl-[acyl-carrier protein] <=> Acetoacetyl-[acp]. Acetyl-[acyl-carrier protein] + Malonyl-[acyl-carrier protein] <=> Acetoacetyl-[acp] + CO2 + Acyl-carrier protein (R04355, EC 2.3.1.179). Catalysed by 3-oxoacyl-[acyl-carrier-protein] synthase II: fabF (D5E69_08600), D5E69_19585.
2) Acetoacetyl-[acp] <=> (3R)-3-Hydroxybutanoyl-[acyl-carrier protein]. (3R)-3-Hydroxybutanoyl-[acyl-carrier protein] + NADP+ <=> Acetoacetyl-[acp] + NADPH + H+ (R04533, EC 1.1.1.100). Catalysed by 3-oxoacyl-[acyl-carrier protein] reductase: D5E69_05095, fabG (D5E69_09975), D5E69_10470, D5E69_12060, D5E69_12860, D5E69_16995, D5E69_18440.
3) (3R)-3-Hydroxybutanoyl-[acyl-carrier protein] <=> But-2-enoyl-[acyl-carrier protein]. (3R)-3-Hydroxybutanoyl-[acyl-carrier protein] <=> But-2-enoyl-[acyl-carrier protein] + H2O (R04428, EC 4.2.1.59). Catalysed by 3-hydroxyacyl-[acyl-carrier-protein] dehydratase: D5E69_03640, fabZ (D5E69_20730).
4) But-2-enoyl-[acyl-carrier protein] <=> Butyryl-[acp]. Butyryl-[acp] + NAD+ <=> But-2-enoyl-[acyl-carrier protein] + NADH + H+ (R04429, EC 1.3.1.9). Catalysed by enoyl-[acyl-carrier protein] reductase I: fabI (D5E69_08745); enoyl-[acyl-carrier protein] reductase II: D5E69_02555. Alternatively: Butyryl-[acp] + NADP+ <=> But-2-enoyl-[acyl-carrier protein] + NADPH + H+ (R04430, EC 1.3.1.10, 1.3.1.104). Catalysed by enoyl-[acyl-carrier protein] reductase I: fabI; enoyl-[acyl-carrier protein] reductase III: fabL (D5E69_07415).
5) Butyryl-[acp] + Malonyl-[acyl-carrier protein] <=> 3-Oxohexanoyl-[acp]. Butyryl-[acp] + Malonyl-[acyl-carrier protein] <=> 3-Oxohexanoyl-[acp] + CO2 + Acyl-carrier protein (R04952, EC 2.3.1.179). Catalysed by 3-oxoacyl-[acyl-carrier-protein] synthase II: fabF, D5E69_19585.
6) 3-Oxohexanoyl-[acp] <=> (3R)-3-Hydroxyhexanoyl-[acyl-carrier protein]. (3R)-3-Hydroxyhexanoyl-[acyl-carrier protein] + NADP+ <=> 3-Oxohexanoyl-[acp] + NADPH + H+ (R04953, EC 1.1.1.100). Catalysed by 3-oxoacyl-[acyl-carrier protein] reductase: D5E69_05095, fabG, D5E69_10470, D5E69_12060, D5E69_12860, D5E69_16995, D5E69_18440.
7) (3R)-3-Hydroxyhexanoyl-[acyl-carrier protein] <=> trans-Hex-2-enoyl-[acp]. (3R)-3-Hydroxyhexanoyl-[acyl-carrier protein] <=> trans-Hex-2-enoyl-[acp] + H2O (R04954, EC 4.2.1.59). Catalysed by 3-hydroxyacyl-[acyl-carrier-protein] dehydratase: D5E69_03640, fabZ.
8) trans-Hex-2-enoyl-[acp] <=> Hexanoyl-[acp]. Hexanoyl-[acp] + NAD+ <=> trans-Hex-2-enoyl-[acp] + NADH + H+ (R04955, EC 1.3.1.9). Catalysed by enoyl-[acyl-carrier protein] reductase I: fabI; enoyl-[acyl-carrier protein] reductase II: D5E69_02555. Alternatively: Hexanoyl-[acp] + NADP+ <=> trans-Hex-2-enoyl-[acp] + NADPH + H+ (R04956, EC 1.3.1.10, 1.3.1.104). Catalysed by enoyl-[acyl-carrier protein] reductase I: fabI; enoyl-[acyl-carrier protein] reductase III: fabL.
9) Hexanoyl-[acp] + Malonyl-[acyl-carrier protein] <=> 3-Oxooctanoyl-[acp]. Hexanoyl-[acp] + Malonyl-[acyl-carrier protein] <=> 3-Oxooctanoyl-[acp] + CO2 + Acyl-carrier protein (R04957, EC 2.3.1.179). Catalysed by 3-oxoacyl-[acyl-carrier-protein] synthase II: fabF, D5E69_19585.
10) 3-Oxooctanoyl-[acp] <=> (3R)-3-Hydroxyoctanoyl-[acyl-carrier protein]. (3R)-3-Hydroxyoctanoyl-[acyl-carrier protein] + NADP+ <=> 3-Oxooctanoyl-[acp] + NADPH + H+ (R04536, EC 1.1.1.100). Catalysed by 3-oxoacyl-[acyl-carrier protein] reductase: D5E69_05095, fabG, D5E69_10470, D5E69_12060, D5E69_12860, D5E69_16995, D5E69_18440.
11) (3R)-3-Hydroxyoctanoyl-[acyl-carrier protein] <=> trans-Oct-2-enoyl-[acp]. (3R)-3-Hydroxyoctanoyl-[acyl-carrier protein] <=> trans-Oct-2-enoyl-[acp] + H2O (R04537, EC 4.2.1.59). Catalysed by 3-hydroxyacyl-[acyl-carrier-protein] dehydratase: D5E69_03640, fabZ.
12) trans-Oct-2-enoyl-[acp] <=> Octanoyl-[acp]. Octanoyl-[acp] + NAD+ <=> trans-Oct-2-enoyl-[acp] + NADH + H+ (R04958, EC 1.3.1.9). Catalysed by enoyl-[acyl-carrier protein] reductase I: fabI; enoyl-[acyl-carrier protein] reductase II: D5E69_02555. Alternatively: Octanoyl-[acp] + NADP+ <=> trans-Oct-2-enoyl-[acp] + NADPH + H+ (R04959, EC 1.3.1.10, 1.3.1.104). Catalysed by enoyl-[acyl-carrier protein] reductase I: fabI; enoyl-[acyl-carrier protein] reductase III: fabL.
13) Octanoyl-[acp] + Malonyl-[acyl-carrier protein] <=> 3-Oxodecanoyl-[acp]. Octanoyl-[acp] + Malonyl-[acyl-carrier protein] <=> 3-Oxodecanoyl-[acp] + CO2 + Acyl-carrier protein (R04960, EC 2.3.1.179). Catalysed by 3-oxoacyl-[acyl-carrier-protein] synthase II: fabF, D5E69_19585.
14) 3-Oxodecanoyl-[acp] <=> (3R)-3-Hydroxydecanoyl-[acyl-carrier protein]. (3R)-3-Hydroxydecanoyl-[acyl-carrier protein] + NADP+ <=> 3-Oxodecanoyl-[acp] + NADPH (R04534, EC 1.1.1.100). Catalysed by 3-oxoacyl-[acyl-carrier protein] reductase: D5E69_05095, fabG, D5E69_10470, D5E69_12060, D5E69_12860, D5E69_16995, D5E69_18440.
15) (3R)-3-Hydroxydecanoyl-[acyl-carrier protein] <=> trans-Dec-2-enoyl-[acp]. (3R)-3-Hydroxydecanoyl-[acyl-carrier protein] <=> trans-Dec-2-enoyl-[acp] + H2O (R04535, EC 4.2.1.59). Catalysed by 3-hydroxyacyl-[acyl-carrier-protein] dehydratase: D5E69_03640, fabZ.
16) trans-Dec-2-enoyl-[acp] <=> Decanoyl-[acp]. Decanoyl-[acp] + NAD+ <=> trans-Dec-2-enoyl-[acp] + NADH + H+ (R04961, EC 1.3.1.9). Catalysed by enoyl-[acyl-carrier protein] reductase I: fabI; enoyl-[acyl-carrier protein] reductase II: D5E69_02555. Alternatively: Decanoyl-[acp] + NADP+ <=> trans-Dec-2-enoyl-[acp] + NADPH + H+ (R04962, EC 1.3.1.10, 1.3.1.104). Catalysed by enoyl-[acyl-carrier protein] reductase I: fabI; enoyl-[acyl-carrier protein] reductase III: fabL.
17) Decanoyl-[acp] + Malonyl-[acyl-carrier protein] <=> 3-Oxododecanoyl-[acp]. Decanoyl-[acp] + Malonyl-[acyl-carrier protein] <=> 3-Oxododecanoyl-[acp] + CO2 + Acyl-carrier protein (R04963, EC 2.3.1.179). Catalysed by 3-oxoacyl-[acyl-carrier-protein] synthase II: fabF, D5E69_19585.
18) 3-Oxododecanoyl-[acp] <=> (3R)-3-Hydroxydodecanoyl-[acyl-carrier protein]. (3R)-3-Hydroxydodecanoyl-[acyl-carrier protein] + NADP+ <=> 3-Oxododecanoyl-[acp] + NADPH + H+ (R04964, EC 1.1.1.100). Catalysed by 3-oxoacyl-[acyl-carrier protein] reductase: D5E69_05095, fabG, D5E69_10470, D5E69_12060, D5E69_12860, D5E69_16995, D5E69_18440.
19) (3R)-3-Hydroxydodecanoyl-[acyl-carrier protein] <=> trans-Dodec-2-enoyl-[acp]. (3R)-3-Hydroxydodecanoyl-[acyl-carrier protein] <=> trans-Dodec-2-enoyl-[acp] + H2O (R04965, EC 4.2.1.59). Catalysed by 3-hydroxyacyl-[acyl-carrier-protein] dehydratase: D5E69_03640, fabZ.
20) trans-Dodec-2-enoyl-[acp] <=> Dodecanoyl-[acyl-carrier protein]. Dodecanoyl-[acyl-carrier protein] + NAD+ <=> trans-Dodec-2-enoyl-[acp] + NADH + H+ (R04724, EC 1.3.1.9). Catalysed by enoyl-[acyl-carrier protein] reductase I: fabI; enoyl-[acyl-carrier protein] reductase II: D5E69_02555. Alternatively: Dodecanoyl-[acyl-carrier protein] + NADP+ <=> trans-Dodec-2-enoyl-[acp] + NADPH + H+ (R04725, EC 1.3.1.10, 1.3.1.104). Catalysed by enoyl-[acyl-carrier protein] reductase I: fabI; enoyl-[acyl-carrier protein] reductase III: fabL.
21) Dodecanoyl-[acyl-carrier protein] + Malonyl-[acyl-carrier protein] <=> 3-Oxotetradecanoyl-[acp]. Dodecanoyl-[acyl-carrier protein] + Malonyl-[acyl-carrier protein] <=> 3-Oxotetradecanoyl-[acp] + CO2 + Acyl-carrier protein (R04726, EC 2.3.1.179). Catalysed by 3-oxoacyl-[acyl-carrier-protein] synthase II: fabF, D5E69_19585.
22) 3-Oxotetradecanoyl-[acp] <=> (3R)-3-Hydroxytetradecanoyl-[acyl-carrier protein]. (3R)-3-Hydroxytetradecanoyl-[acyl-carrier protein] + NADP+ <=> 3-Oxotetradecanoyl-[acp] + NADPH + H+ (R04566, EC 1.1.1.100). Catalysed by 3-oxoacyl-[acyl-carrier protein] reductase: D5E69_05095, fabG, D5E69_10470, D5E69_12060, D5E69_12860, D5E69_16995, D5E69_18440.
23) (3R)-3-Hydroxytetradecanoyl-[acyl-carrier protein] <=> trans-Tetradec-2-enoyl-[acp]. (3R)-3-Hydroxytetradecanoyl-[acyl-carrier protein] <=> trans-Tetradec-2-enoyl-[acp] + H2O (R04568, EC 4.2.1.59). Catalysed by 3-hydroxyacyl-[acyl-carrier-protein] dehydratase: D5E69_03640, fabZ.
24) trans-Tetradec-2-enoyl-[acp] <=> Tetradecanoyl-[acp]. Tetradecanoyl-[acp] + NAD+ <=> trans-Tetradec-2-enoyl-[acp] + NADH + H+ (R04966, EC 1.3.1.9). Catalysed by enoyl-[acyl-carrier protein] reductase I: fabI; enoyl-[acyl-carrier protein] reductase II: D5E69_02555. Alternatively: Tetradecanoyl-[acp] + NADP+ <=> trans-Tetradec-2-enoyl-[acp] + NADPH + H+ (R04967, EC 1.3.1.10, 1.3.1.104). Catalysed by enoyl-[acyl-carrier protein] reductase I: fabI; enoyl-[acyl-carrier protein] reductase III: fabL.
25) Tetradecanoyl-[acp] + Malonyl-[acyl-carrier protein] <=> 3-Oxohexadecanoyl-[acp]. Tetradecanoyl-[acp] + Malonyl-[acyl-carrier protein] <=> 3-Oxohexadecanoyl-[acp] + CO2 + Acyl-carrier protein (R04968, EC 2.3.1.179). Catalysed by 3-oxoacyl-[acyl-carrier-protein] synthase II: fabF, D5E69_19585.
26) 3-Oxohexadecanoyl-[acp] <=> (3R)-3-Hydroxypalmitoyl-[acyl-carrier protein]. (3R)-3-Hydroxypalmitoyl-[acyl-carrier protein] + NADP+ <=> 3-Oxohexadecanoyl-[acp] + NADPH + H+ (R04543, EC 1.1.1.100). Catalysed by 3-oxoacyl-[acyl-carrier protein] reductase: D5E69_05095, fabG, D5E69_10470, D5E69_12060, D5E69_12860, D5E69_16995, D5E69_18440.
27) (3R)-3-Hydroxypalmitoyl-[acyl-carrier protein] <=> trans-Hexadec-2-enoyl-[acp]. (3R)-3-Hydroxypalmitoyl-[acyl-carrier protein] <=> trans-Hexadec-2-enoyl-[acp] + H2O (R04544, EC 4.2.1.59). Catalysed by 3-hydroxyacyl-[acyl-carrier-protein] dehydratase: D5E69_03640, fabZ.
28) trans-Hexadec-2-enoyl-[acp] <=> Hexadecanoyl-[acp]. Hexadecanoyl-[acp] + NAD+ <=> trans-Hexadec-2-enoyl-[acp] + NADH + H+ (R04969, EC 1.3.1.9). Catalysed by enoyl-[acyl-carrier protein] reductase I: fabI; enoyl-[acyl-carrier protein] reductase II: D5E69_02555. Alternatively: Hexadecanoyl-[acp] + NADP+ <=> trans-Hexadec-2-enoyl-[acp] + NADPH + H+ (R04970, EC 1.3.1.10, 1.3.1.104). Catalysed by enoyl-[acyl-carrier protein] reductase I: fabI; enoyl-[acyl-carrier protein] reductase III: fabL.

Tetrahydrofolate biosynthesis, GTP => THF (module M00126, complete in this genome):
1) GTP <=> Formamidopyrimidine nucleoside triphosphate. GTP + H2O <=> Formamidopyrimidine nucleoside triphosphate (R00428, EC 3.5.4.16). Catalysed by GTP cyclohydrolase IA: folE (D5E69_13525).
2) Formamidopyrimidine nucleoside triphosphate <=> 2,5-Diaminopyrimidine nucleoside triphosphate. Formamidopyrimidine nucleoside triphosphate + H2O <=> 2,5-Diaminopyrimidine nucleoside triphosphate + Formate (R05046, EC 3.5.4.16). Catalysed by GTP cyclohydrolase IA: folE.
3) 2,5-Diaminopyrimidine nucleoside triphosphate <=> 2,5-Diamino-6-(5'-triphosphoryl-3',4'-trihydroxy-2'-oxopentyl)-amino-4-oxopyrimidine (R05048, EC 3.5.4.16). Catalysed by GTP cyclohydrolase IA: folE.
4) 2,5-Diamino-6-(5'-triphosphoryl-3',4'-trihydroxy-2'-oxopentyl)-amino-4-oxopyrimidine <=> 7,8-Dihydroneopterin 3'-triphosphate. 7,8-Dihydroneopterin 3'-triphosphate + H2O <=> 2,5-Diamino-6-(5'-triphosphoryl-3',4'-trihydroxy-2'-oxopentyl)-amino-4-oxopyrimidine (R04639, EC 3.5.4.16). Catalysed by GTP cyclohydrolase IA: folE.
5) 7,8-Dihydroneopterin 3'-triphosphate <=> Dihydroneopterin phosphate. 7,8-Dihydroneopterin 3'-triphosphate + H2O <=> Dihydroneopterin phosphate + Diphosphate (R04638, EC 3.6.1.67). Catalysed by dihydroneopterin triphosphate diphosphatase: D5E69_03800.
6) Dihydroneopterin phosphate <=> 7,8-Dihydroneopterin. Reaction R04621. No gene is listed for this step.
* Alternative to steps 5-6: 7,8-Dihydroneopterin 3'-triphosphate <=> 7,8-Dihydroneopterin. 7,8-Dihydroneopterin 3'-triphosphate + 3 H2O <=> 7,8-Dihydroneopterin + 3 Orthophosphate (R04620, EC 3.1.3.1). Catalysed by alkaline phosphatase: D5E69_20675, D5E69_22205.
7) 7,8-Dihydroneopterin <=> 6-(Hydroxymethyl)-7,8-dihydropterin. 7,8-Dihydroneopterin <=> Glycolaldehyde + 6-(Hydroxymethyl)-7,8-dihydropterin (R03504, EC 4.1.2.25). Catalysed by 7,8-dihydroneopterin aldolase/epimerase/oxygenase: folB (D5E69_00480).
8) 6-(Hydroxymethyl)-7,8-dihydropterin <=> 6-Hydroxymethyl-7,8-dihydropterin diphosphate. ATP + 6-(Hydroxymethyl)-7,8-dihydropterin <=> AMP + 6-Hydroxymethyl-7,8-dihydropterin diphosphate (R03503, EC 2.7.6.3). Catalysed by 2-amino-4-hydroxy-6-hydroxymethyldihydropteridine diphosphokinase: folK (D5E69_00485).
9) From the product of step 7: 6-(Hydroxymethyl)-7,8-dihydropterin <=> Dihydropteroate. 6-(Hydroxymethyl)-7,8-dihydropterin + 4-Aminobenzoate <=> Dihydropteroate + H2O (R03066, EC 2.5.1.15). Catalysed by dihydropteroate synthase: folP (D5E69_00475).
10) From the product of step 8: 6-Hydroxymethyl-7,8-dihydropterin diphosphate <=> Dihydropteroate. 6-Hydroxymethyl-7,8-dihydropterin diphosphate + 4-Aminobenzoate <=> Diphosphate + Dihydropteroate (R03067, EC 2.5.1.15). Catalysed by dihydropteroate synthase: folP.
11) Dihydropteroate <=> Dihydrofolate. ATP + Dihydropteroate + L-Glutamate <=> ADP + Orthophosphate + Dihydrofolate (R02237, EC 6.3.2.12, 6.3.2.17). Catalysed by dihydrofolate synthase / folylpolyglutamate synthase: D5E69_15835.
12) Dihydrofolate <=> Tetrahydrofolate. Tetrahydrofolate + NAD+ <=> Dihydrofolate + NADH + H+ (R00936, EC 1.5.1.3). Catalysed by dihydrofolate reductase: D5E69_13055. Alternatively: Tetrahydrofolate + NADP+ <=> Dihydrofolate + NADPH + H+ (R00939, EC 1.5.1.3). Catalysed by dihydrofolate reductase: D5E69_13055.

Citrate cycle (TCA cycle, Krebs cycle) (module M00009, complete in this genome):
1) Acetyl-CoA + Oxaloacetate <=> Citrate. Citrate + CoA <=> Acetyl-CoA + H2O + Oxaloacetate (R00351, EC 2.3.3.1, 2.3.3.5). Catalysed by citrate synthase: D5E69_11335; 2-methylcitrate synthase: citZ (D5E69_16275).
2) Citrate <=> Isocitrate. Citrate <=> cis-Aconitate + H2O (R01325, EC 4.2.1.3). Catalysed by aconitate hydratase A / 2-methylisocitrate dehydratase: acnA (D5E69_11660). Then: Isocitrate <=> cis-Aconitate + H2O (R01900, EC 4.2.1.3). Catalysed by aconitate hydratase A / 2-methylisocitrate dehydratase: acnA. Alternatively: Citrate <=> Isocitrate (R01324, EC 4.2.1.3). Catalysed by aconitate hydratase A / 2-methylisocitrate dehydratase: acnA.
3) Isocitrate <=> 2-Oxoglutarate. Isocitrate + NADP+ <=> Oxalosuccinate + NADPH + H+ (R01899, EC 1.1.1.42). Catalysed by isocitrate dehydrogenase: D5E69_16270. Then: Oxalosuccinate <=> 2-Oxoglutarate + CO2 (R00268, EC 1.1.1.42). Catalysed by isocitrate dehydrogenase: D5E69_16270. Alternatively: Isocitrate + NADP+ <=> 2-Oxoglutarate + CO2 + NADPH + H+ (R00267, EC 1.1.1.42). Catalysed by isocitrate dehydrogenase: D5E69_16270.
4) 2-Oxoglutarate + Enzyme N6-(lipoyl)lysine => [Dihydrolipoyllysine-residue succinyltransferase] S-succinyldihydrolipoyllysine. Reaction R00621 then R03316 or R01700. No gene is listed for this step.
5) [Dihydrolipoyllysine-residue succinyltransferase] S-succinyldihydrolipoyllysine => Succinyl-CoA + Enzyme N6-(dihydrolipoyl)lysine. Succinyl-CoA + Enzyme N6-(dihydrolipoyl)lysine <=> CoA + [Dihydrolipoyllysine-residue succinyltransferase] S-succinyldihydrolipoyllysine (R02570, EC 2.3.1.61). Catalysed by 2-oxoglutarate dehydrogenase E2 component (dihydrolipoamide succinyltransferase): odhB (D5E69_12485).
6) Enzyme N6-(dihydrolipoyl)lysine <=> Enzyme N6-(lipoyl)lysine. Enzyme N6-(dihydrolipoyl)lysine + NAD+ <=> Enzyme N6-(lipoyl)lysine + NADH + H+ (R07618, EC 1.8.1.4). Catalysed by dihydrolipoyl dehydrogenase: D5E69_02605, lpdA (D5E69_09340).
* Alternative to steps 4-5: 2-Oxoglutarate <=> Succinyl-CoA. 2 Reduced ferredoxin + Succinyl-CoA + CO2 + 2 H+ <=> 2 Oxidized ferredoxin + 2-Oxoglutarate + CoA (R01197, EC 1.2.7.11, 1.2.7.3). Catalysed by 2-oxoglutarate/2-oxoacid ferredoxin oxidoreductase subunit alpha: D5E69_10525; 2-oxoglutarate/2-oxoacid ferredoxin oxidoreductase subunit beta: D5E69_10530.
7) Succinyl-CoA <=> Succinate. ATP + Succinate + CoA <=> ADP + Orthophosphate + Succinyl-CoA (R00405, EC 6.2.1.5). Catalysed by succinyl-CoA synthetase alpha subunit: sucD (D5E69_10070); succinyl-CoA synthetase beta subunit: sucC (D5E69_10065).
8) Succinate <=> Fumarate. Quinone + Succinate <=> Hydroquinone + Fumarate (R02164, EC 1.3.5.1). Catalysed by succinate dehydrogenase flavoprotein subunit: sdhA (D5E69_16025); succinate dehydrogenase iron-sulfur subunit: sdhB (D5E69_16020); succinate dehydrogenase cytochrome b subunit: D5E69_16030.
9) Fumarate <=> (S)-Malate. (S)-Malate <=> Fumarate + H2O (R01082, EC 4.2.1.2). Catalysed by fumarate hydratase, class I: D5E69_03515; fumarate hydratase, class II: fumC (D5E69_08010).
10) (S)-Malate <=> Oxaloacetate. (S)-Malate + NAD+ <=> Oxaloacetate + NADH + H+ (R00342, EC 1.1.1.37). Catalysed by malate dehydrogenase: mdh (D5E69_16265).

Valine/isoleucine biosynthesis, pyruvate => valine / 2-oxobutanoate => isoleucine (module M00019, complete in this genome):
1) Pyruvate <=> (S)-2-Acetolactate. (S)-2-Acetolactate + CO2 <=> 2 Pyruvate (R00226, EC 2.2.1.6). Catalysed by acetolactate synthase I/II/III large subunit: ilvB (D5E69_02645); acetolactate synthase I/III small subunit: ilvN (D5E69_02650).
2) (S)-2-Acetolactate <=> 3-Hydroxy-3-methyl-2-oxobutanoic acid (R05071, EC 1.1.1.86). Catalysed by ketol-acid reductoisomerase: ilvC (D5E69_02655).
3) 3-Hydroxy-3-methyl-2-oxobutanoic acid => (R)-2,3-Dihydroxy-3-methylbutanoate. (R)-2,3-Dihydroxy-3-methylbutanoate + NADP+ <=> 3-Hydroxy-3-methyl-2-oxobutanoic acid + NADPH + H+ (R04440, EC 1.1.1.86). Catalysed by ketol-acid reductoisomerase: ilvC.
* Alternative to steps 2-3: (S)-2-Acetolactate => (R)-2,3-Dihydroxy-3-methylbutanoate. (R)-2,3-Dihydroxy-3-methylbutanoate + NADP+ <=> (S)-2-Acetolactate + NADPH + H+ (R04439, EC 1.1.1.86). Catalysed by ketol-acid reductoisomerase: ilvC.
4) (R)-2,3-Dihydroxy-3-methylbutanoate <=> 3-Methyl-2-oxobutanoic acid. (R)-2,3-Dihydroxy-3-methylbutanoate <=> 3-Methyl-2-oxobutanoic acid + H2O (R04441, EC 4.2.1.9). Catalysed by dihydroxy-acid dehydratase: ilvD (D5E69_02640).
5) 3-Methyl-2-oxobutanoic acid <=> L-Valine. L-Valine + 2-Oxoglutarate <=> 3-Methyl-2-oxobutanoic acid + L-Glutamate (R01214, EC 2.6.1.42). Catalysed by branched-chain amino acid aminotransferase: ilvE (D5E69_02635).
6) New starting compound: 2-Oxobutanoate <=> (S)-2-Aceto-2-hydroxybutanoate. Pyruvate + 2-Oxobutanoate <=> (S)-2-Aceto-2-hydroxybutanoate + CO2 (R08648, EC 2.2.1.6). Catalysed by acetolactate synthase I/II/III large subunit: ilvB; acetolactate synthase I/III small subunit: ilvN.
7) (S)-2-Aceto-2-hydroxybutanoate <=> (R)-3-Hydroxy-3-methyl-2-oxopentanoate (R05069, EC 1.1.1.86). Catalysed by ketol-acid reductoisomerase: ilvC.
8) (R)-3-Hydroxy-3-methyl-2-oxopentanoate => (R)-2,3-Dihydroxy-3-methylpentanoate. (R)-2,3-Dihydroxy-3-methylpentanoate + NADP+ <=> (R)-3-Hydroxy-3-methyl-2-oxopentanoate + NADPH + H+ (R05068, EC 1.1.1.86). Catalysed by ketol-acid reductoisomerase: ilvC.
9) (R)-2,3-Dihydroxy-3-methylpentanoate <=> (S)-3-Methyl-2-oxopentanoic acid. (R)-2,3-Dihydroxy-3-methylpentanoate <=> (S)-3-Methyl-2-oxopentanoic acid + H2O (R05070, EC 4.2.1.9). Catalysed by dihydroxy-acid dehydratase: ilvD.
10) (S)-3-Methyl-2-oxopentanoic acid <=> L-Isoleucine. L-Isoleucine + 2-Oxoglutarate <=> (S)-3-Methyl-2-oxopentanoic acid + L-Glutamate (R02199, EC 2.6.1.42). Catalysed by branched-chain amino acid aminotransferase: ilvE.

De novo purine biosynthesis, PRPP + glutamine => IMP (module M00048, complete in this genome):
1) 5-Phospho-alpha-D-ribose 1-diphosphate + L-Glutamine <=> 5-Phosphoribosylamine. 5-Phosphoribosylamine + Diphosphate + L-Glutamate <=> L-Glutamine + 5-Phospho-alpha-D-ribose 1-diphosphate + H2O (R01072, EC 2.4.2.14). Catalysed by amidophosphoribosyltransferase: D5E69_02055.
2) 5-Phosphoribosylamine <=> 5'-Phosphoribosylglycinamide. ATP + 5-Phosphoribosylamine + Glycine <=> ADP + Orthophosphate + 5'-Phosphoribosylglycinamide (R04144, EC 6.3.4.13). Catalysed by phosphoribosylamine---glycine ligase: purD (D5E69_02075).
3) 5'-Phosphoribosylglycinamide <=> 5'-Phosphoribosyl-N-formylglycinamide. 10-Formyltetrahydrofolate + 5'-Phosphoribosylglycinamide <=> Tetrahydrofolate + 5'-Phosphoribosyl-N-formylglycinamide (R04325, EC 2.1.2.2). Catalysed by phosphoribosylglycinamide formyltransferase 1: purN (D5E69_02065).
4) 5'-Phosphoribosyl-N-formylglycinamide <=> 2-(Formamido)-N1-(5'-phosphoribosyl)acetamidine. ATP + 5'-Phosphoribosyl-N-formylglycinamide + L-Glutamine + H2O <=> ADP + Orthophosphate + 2-(Formamido)-N1-(5'-phosphoribosyl)acetamidine + L-Glutamate (R04463, EC 6.3.5.3). Catalysed by phosphoribosylformylglycinamidine synthase subunit PurS: purS (D5E69_02040); phosphoribosylformylglycinamidine synthase subunit PurQ / glutaminase: purQ (D5E69_02045); phosphoribosylformylglycinamidine synthase subunit PurL: purL (D5E69_02050).
5) 2-(Formamido)-N1-(5'-phosphoribosyl)acetamidine <=> Aminoimidazole ribotide. ATP + 2-(Formamido)-N1-(5'-phosphoribosyl)acetamidine <=> ADP + Orthophosphate + Aminoimidazole ribotide (R04208, EC 6.3.3.1). Catalysed by phosphoribosylformylglycinamidine cyclo-ligase: D5E69_02060.
6) Aminoimidazole ribotide <=> 5-Carboxyamino-1-(5-phospho-D-ribosyl)imidazole. ATP + Aminoimidazole ribotide + HCO3- <=> ADP + Orthophosphate + 5-Carboxyamino-1-(5-phospho-D-ribosyl)imidazole (R07404, EC 6.3.4.18). Catalysed by 5-(carboxyamino)imidazole ribonucleotide synthase: purK (D5E69_02025).
7) 5-Carboxyamino-1-(5-phospho-D-ribosyl)imidazole <=> 1-(5-Phospho-D-ribosyl)-5-amino-4-imidazolecarboxylate (R07405, EC 5.4.99.18). Catalysed by 5-(carboxyamino)imidazole ribonucleotide mutase: purE (D5E69_02020).
8) 1-(5-Phospho-D-ribosyl)-5-amino-4-imidazolecarboxylate <=> 1-(5'-Phosphoribosyl)-5-amino-4-(N-succinocarboxamide)-imidazole. ATP + 1-(5-Phospho-D-ribosyl)-5-amino-4-imidazolecarboxylate + L-Aspartate <=> ADP + Orthophosphate + 1-(5'-Phosphoribosyl)-5-amino-4-(N-succinocarboxamide)-imidazole (R04591, EC 6.3.2.6). Catalysed by phosphoribosylaminoimidazole-succinocarboxamide synthase: D5E69_02035.
9) 1-(5'-Phosphoribosyl)-5-amino-4-(N-succinocarboxamide)-imidazole <=> 1-(5'-Phosphoribosyl)-5-amino-4-imidazolecarboxamide. 1-(5'-Phosphoribosyl)-5-amino-4-(N-succinocarboxamide)-imidazole <=> Fumarate + 1-(5'-Phosphoribosyl)-5-amino-4-imidazolecarboxamide (R04559, EC 4.3.2.2). Catalysed by adenylosuccinate lyase: purB (D5E69_02030).
10) 1-(5'-Phosphoribosyl)-5-amino-4-imidazolecarboxamide <=> 1-(5'-Phosphoribosyl)-5-formamido-4-imidazolecarboxamide. 10-Formyltetrahydrofolate + 1-(5'-Phosphoribosyl)-5-amino-4-imidazolecarboxamide <=> Tetrahydrofolate + 1-(5'-Phosphoribosyl)-5-formamido-4-imidazolecarboxamide (R04560, EC 2.1.2.3). Catalysed by phosphoribosylaminoimidazolecarboxamide formyltransferase / IMP cyclohydrolase: purH (D5E69_02070).
11) 1-(5'-Phosphoribosyl)-5-formamido-4-imidazolecarboxamide <=> IMP. IMP + H2O <=> 1-(5'-Phosphoribosyl)-5-formamido-4-imidazolecarboxamide (R01127, EC 3.5.4.10). Catalysed by phosphoribosylaminoimidazolecarboxamide formyltransferase / IMP cyclohydrolase: purH.

Glycolysis (Embden-Meyerhof pathway), glucose => pyruvate (module M00001, complete in this genome):
1) alpha-D-Glucose <=> alpha-D-Glucose 6-phosphate. ATP + alpha-D-Glucose <=> ADP + alpha-D-Glucose 6-phosphate (R01786, EC 2.7.1.2). Catalysed by glucokinase: D5E69_01820, D5E69_14800, D5E69_20635.
2) alpha-D-Glucose 6-phosphate <=> D-Fructose 6-phosphate (R13199, EC 5.3.1.9). Catalysed by glucose-6-phosphate isomerase: D5E69_17350.
3) D-Fructose 6-phosphate <=> D-Fructose 1,6-bisphosphate. ATP + D-Fructose 6-phosphate <=> ADP + D-Fructose 1,6-bisphosphate (R00756, EC 2.7.1.11). Catalysed by 6-phosphofructokinase 1: pfkA (D5E69_16300).
4) D-Fructose 1,6-bisphosphate <=> Glycerone phosphate + D-Glyceraldehyde 3-phosphate (R01068, EC 4.1.2.13). Catalysed by fructose-bisphosphate aldolase, class II: D5E69_21075.
5) Glycerone phosphate <=> D-Glyceraldehyde 3-phosphate. D-Glyceraldehyde 3-phosphate <=> Glycerone phosphate (R01015, EC 5.3.1.1). Catalysed by triosephosphate isomerase (TIM): D5E69_18610.
6) D-Glyceraldehyde 3-phosphate <=> 3-Phospho-D-glyceroyl phosphate. D-Glyceraldehyde 3-phosphate + Orthophosphate + NAD+ <=> 3-Phospho-D-glyceroyl phosphate + NADH + H+ (R01061, EC 1.2.1.12, 1.2.1.59). Catalysed by glyceraldehyde 3-phosphate dehydrogenase (phosphorylating): gap (D5E69_18620); glyceraldehyde-3-phosphate dehydrogenase (NAD(P)+) (phosphorylating): D5E69_16215. Alternatively: D-Glyceraldehyde 3-phosphate + Orthophosphate + NADP+ <=> 3-Phospho-D-glyceroyl phosphate + NADPH + H+ (R01063, EC 1.2.1.59). Catalysed by glyceraldehyde-3-phosphate dehydrogenase (NAD(P)+) (phosphorylating): D5E69_16215.
7) 3-Phospho-D-glyceroyl phosphate <=> 3-Phospho-D-glycerate. ATP + 3-Phospho-D-glycerate <=> ADP + 3-Phospho-D-glyceroyl phosphate (R01512, EC 2.7.2.3). Catalysed by phosphoglycerate kinase: pgk (D5E69_18615).
8) 3-Phospho-D-glycerate <=> 2-Phospho-D-glycerate. 2-Phospho-D-glycerate <=> 3-Phospho-D-glycerate (R01518, EC 5.4.2.11, 5.4.2.12). Catalysed by 2,3-bisphosphoglycerate-dependent phosphoglycerate mutase: D5E69_03835, gpmA (D5E69_18470), D5E69_18745, D5E69_20445; 2,3-bisphosphoglycerate-independent phosphoglycerate mutase: D5E69_18605.
9) 2-Phospho-D-glycerate <=> Phosphoenolpyruvate. 2-Phospho-D-glycerate <=> Phosphoenolpyruvate + H2O (R00658, EC 4.2.1.11). Catalysed by enolase 1/2/3: D5E69_18600.
10) Phosphoenolpyruvate <=> Pyruvate. ATP + Pyruvate <=> ADP + Phosphoenolpyruvate (R00200, EC 2.7.1.40). Catalysed by pyruvate kinase: pyk (D5E69_16295).

Histidine biosynthesis, PRPP => histidine (module M00026, complete in this genome):
1) 5-Phospho-alpha-D-ribose 1-diphosphate <=> 1-(5-Phospho-D-ribosyl)-ATP. 1-(5-Phospho-D-ribosyl)-ATP + Diphosphate <=> ATP + 5-Phospho-alpha-D-ribose 1-diphosphate (R01071, EC 2.4.2.17). Catalysed by ATP phosphoribosyltransferase: D5E69_18880; ATP phosphoribosyltransferase regulatory subunit: D5E69_18885.
2) 1-(5-Phospho-D-ribosyl)-ATP <=> Phosphoribosyl-AMP. 1-(5-Phospho-D-ribosyl)-ATP + H2O <=> Phosphoribosyl-AMP + Diphosphate (R04035, EC 3.6.1.31). Catalysed by phosphoribosyl-AMP cyclohydrolase / phosphoribosyl-ATP pyrophosphohydrolase: D5E69_18850.
3) Phosphoribosyl-AMP <=> 5-(5-Phospho-D-ribosylaminoformimino)-1-(5-phosphoribosyl)-imidazole-4-carboxamide. Phosphoribosyl-AMP + H2O <=> 5-(5-Phospho-D-ribosylaminoformimino)-1-(5-phosphoribosyl)-imidazole-4-carboxamide (R04037, EC 3.5.4.19). Catalysed by phosphoribosyl-AMP cyclohydrolase / phosphoribosyl-ATP pyrophosphohydrolase: D5E69_18850.
4) 5-(5-Phospho-D-ribosylaminoformimino)-1-(5-phosphoribosyl)-imidazole-4-carboxamide <=> N-(5'-Phospho-D-1'-ribulosylformimino)-5-amino-1-(5''-phospho-D-ribosyl)-4-imidazolecarboxamide (R04640, EC 5.3.1.16). Catalysed by phosphoribosylformimino-5-aminoimidazole carboxamide ribotide isomerase: hisA (D5E69_18860).
5) N-(5'-Phospho-D-1'-ribulosylformimino)-5-amino-1-(5''-phospho-D-ribosyl)-4-imidazolecarboxamide <=> D-erythro-1-(Imidazol-4-yl)glycerol 3-phosphate. N-(5'-Phospho-D-1'-ribulosylformimino)-5-amino-1-(5''-phospho-D-ribosyl)-4-imidazolecarboxamide + L-Glutamine <=> D-erythro-1-(Imidazol-4-yl)glycerol 3-phosphate + 1-(5'-Phosphoribosyl)-5-amino-4-imidazolecarboxamide + L-Glutamate (R04558, EC 4.3.2.10). Catalysed by imidazole glycerol-phosphate synthase subunit HisF: hisF (D5E69_18855); imidazole glycerol-phosphate synthase subunit HisH: hisH (D5E69_18865).
6) D-erythro-1-(Imidazol-4-yl)glycerol 3-phosphate <=> 3-(Imidazol-4-yl)-2-oxopropyl phosphate. D-erythro-1-(Imidazol-4-yl)glycerol 3-phosphate <=> 3-(Imidazol-4-yl)-2-oxopropyl phosphate + H2O (R03457, EC 4.2.1.19). Catalysed by imidazoleglycerol-phosphate dehydratase: hisB (D5E69_18870).
7) 3-(Imidazol-4-yl)-2-oxopropyl phosphate <=> L-Histidinol phosphate. L-Histidinol phosphate + 2-Oxoglutarate <=> 3-(Imidazol-4-yl)-2-oxopropyl phosphate + L-Glutamate (R03243, EC 2.6.1.9). Catalysed by histidinol-phosphate aminotransferase: D5E69_02615, D5E69_13475.
8) L-Histidinol phosphate <=> L-Histidinol. L-Histidinol phosphate + H2O <=> L-Histidinol + Orthophosphate (R03013, EC 3.1.3.15). Catalysed by histidinol-phosphatase (PHP family): hisJ (D5E69_16475).
9) L-Histidinol <=> L-Histidinal. L-Histidinol + NAD+ <=> L-Histidinal + NADH + H+ (R03012, EC 1.1.1.23). Catalysed by histidinol dehydrogenase: hisD (D5E69_18875).
10) L-Histidinal <=> L-Histidine. L-Histidinal + H2O + NAD+ <=> L-Histidine + NADH + H+ (R01163, EC 1.1.1.23). Catalysed by histidinol dehydrogenase: hisD.

Lysine biosynthesis, acetyl-DAP pathway, aspartate => lysine (module M00525, complete in this genome):
1) L-Aspartate <=> 4-Phospho-L-aspartate. ATP + L-Aspartate <=> ADP + 4-Phospho-L-aspartate (R00480, EC 2.7.2.4). Catalysed by aspartate kinase: dapG (D5E69_10405), D5E69_16040, D5E69_18050.
2) 4-Phospho-L-aspartate <=> L-Aspartate 4-semialdehyde. L-Aspartate 4-semialdehyde + Orthophosphate + NADP+ <=> 4-Phospho-L-aspartate + NADPH + H+ (R02291, EC 1.2.1.11). Catalysed by aspartate-semialdehyde dehydrogenase: asd (D5E69_10400).
3) L-Aspartate 4-semialdehyde <=> (2S,4S)-4-Hydroxy-2,3,4,5-tetrahydrodipicolinate. L-Aspartate 4-semialdehyde + Pyruvate <=> (2S,4S)-4-Hydroxy-2,3,4,5-tetrahydrodipicolinate + H2O (R10147, EC 4.3.3.7). Catalysed by 4-hydroxy-tetrahydrodipicolinate synthase: dapA (D5E69_10410).
4) (2S,4S)-4-Hydroxy-2,3,4,5-tetrahydrodipicolinate <=> 2,3,4,5-Tetrahydrodipicolinate. 2,3,4,5-Tetrahydrodipicolinate + NAD+ + H2O <=> (2S,4S)-4-Hydroxy-2,3,4,5-tetrahydrodipicolinate + NADH + H+ (R04198, EC 1.17.1.8). Catalysed by 4-hydroxy-tetrahydrodipicolinate reductase: D5E69_13395. Alternatively: 2,3,4,5-Tetrahydrodipicolinate + NADP+ + H2O <=> (2S,4S)-4-Hydroxy-2,3,4,5-tetrahydrodipicolinate + NADPH + H+ (R04199, EC 1.17.1.8). Catalysed by 4-hydroxy-tetrahydrodipicolinate reductase: D5E69_13395.
5) 2,3,4,5-Tetrahydrodipicolinate <=> N-Acetyl-L-2-amino-6-oxopimelate. 2,3,4,5-Tetrahydrodipicolinate + Acetyl-CoA + H2O <=> N-Acetyl-L-2-amino-6-oxopimelate + CoA (R04364, EC 2.3.1.89). Catalysed by tetrahydrodipicolinate N-acetyltransferase: dapD (D5E69_09210).
6) N-Acetyl-L-2-amino-6-oxopimelate <=> N6-Acetyl-LL-2,6-diaminoheptanedioate. N6-Acetyl-LL-2,6-diaminoheptanedioate + 2-Oxoglutarate <=> N-Acetyl-L-2-amino-6-oxopimelate + L-Glutamate (R04467, EC 2.6.1.-). Catalysed by aminotransferase: D5E69_09125.
7) N6-Acetyl-LL-2,6-diaminoheptanedioate <=> LL-2,6-Diaminoheptanedioate. N6-Acetyl-LL-2,6-diaminoheptanedioate + H2O <=> Acetate + LL-2,6-Diaminoheptanedioate (R02733, EC 3.5.1.47). Catalysed by N-acetyldiaminopimelate deacetylase: D5E69_09215.
8) LL-2,6-Diaminoheptanedioate <=> meso-2,6-Diaminoheptanedioate (R02735, EC 5.1.1.7). Catalysed by diaminopimelate epimerase: D5E69_12730.
9) meso-2,6-Diaminoheptanedioate <=> L-Lysine. meso-2,6-Diaminoheptanedioate <=> L-Lysine + CO2 (R00451, EC 4.1.1.20). Catalysed by diaminopimelate decarboxylase: lysA (D5E69_13795).

Riboflavin biosynthesis, plants and bacteria, GTP => riboflavin/FMN/FAD (module M00125, complete in this genome):
1) GTP <=> 2,5-Diamino-6-(5-phospho-D-ribosylamino)pyrimidin-4(3H)-one. GTP + 4 H2O <=> Formate + 2,5-Diamino-6-(5-phospho-D-ribosylamino)pyrimidin-4(3H)-one + 2 Orthophosphate (R00425, EC 3.5.4.25). Catalysed by 3,4-dihydroxy 2-butanone 4-phosphate synthase / GTP cyclohydrolase II: D5E69_12750.
2) 2,5-Diamino-6-(5-phospho-D-ribosylamino)pyrimidin-4(3H)-one <=> 5-Amino-6-(5'-phosphoribosylamino)uracil. 2,5-Diamino-6-(5-phospho-D-ribosylamino)pyrimidin-4(3H)-one + H2O <=> 5-Amino-6-(5'-phosphoribosylamino)uracil + Ammonia (R03459, EC 3.5.4.26). Catalysed by diaminohydroxyphosphoribosylaminopyrimidine deaminase / 5-amino-6-(5-phosphoribosylamino)uracil reductase: ribD (D5E69_12760).
